Duganella_sp_CF402_proteins_newids (pranjan77/syncom_tests): Redox Metabolism
Organism: Duganella sp. CF402
3 reactions.
The model file names no subsystems; reactions are grouped by the subsystem or pathway that their identifiers have in BiGG, VMH, KEGG or MetaCyc, so a group may be only a fragment of its pathway.

1. MYCTR
   2 Mycothiol (reduced) + NADP+ <-> H+ + Mycothiol (oxidized - dimer) + NADPH  (cytosol)

2. MYCTR2
   Oxidized glutathione + 2 Mycothiol (reduced) -> 2 Reduced glutathione + Mycothiol (oxidized - dimer)  (cytosol)

3. MNXR84814
   6 Reduced ferredoxin + 8 H+ + Sulfite -> 6 Oxidized ferredoxin + 3 H2O + Hydrogen sulfide  (cytosol)